3,4,6-trichlorocatechol degradation in an organism or community that the file does not name
Subsystem of ecoli_k12_genome (kshitijtandon/fisabio-gapseq-workshop), a genome-scale metabolic model of an organism or community that the file does not name. It holds 13 reactions and 9 genes.

- H2O + 4-Carboxymethylenebut-2-en-4-olide => H+ + Maleylacetate in the cytosol. 4-Carboxymethylenebut-2-en-4-olide lactonohydrolase (EC 3.1.1.45), encoded by YP_026268.1.
- H+ + NADH + Maleylacetate => NAD + 3-Oxoadipate in the cytosol. 3-oxoadipate:NAD+ oxidoreductase (EC 1.3.1.32), encoded by NP_414846.1 or NP_415816.1 or NP_415903.4 or NP_415933.1 or NP_415961.1 or NP_416042.2 or NP_417147.1 or NP_418045.4.
- H+ + NADPH + Maleylacetate => NADP + 3-Oxoadipate in the cytosol. 3-oxoadipate:NADP+ oxidoreductase (EC 1.3.1.32), encoded by NP_414846.1 or NP_415816.1 or NP_415903.4 or NP_415933.1 or NP_415961.1 or NP_416042.2 or NP_417147.1 or NP_418045.4.
- H2O + 5-Fluoromuconolactone <=> 2 H+ + Maleylacetate + F- in the cytosol. 5-fluoromuconolactone lactonohydrolase (EC 3.1.1.45), encoded by YP_026268.1.
- H2O + 4-Fluoromuconolactone <=> 2 H+ + Maleylacetate + F- in the cytosol. 4-fluoromuconolactone lactonohydrolase (EC 3.1.1.45), encoded by YP_026268.1.
- H2O + Protoanemonin => H+ + cis-Acetylacrylate in the cytosol. Protoanemonin lactonohydrolase (EC 3.1.1.45), encoded by YP_026268.1.
- H2O + cis-2-Chlorodienelactone => H+ + 2-Chloromaleylacetate in the cytosol. rxn03801 (EC 3.1.1.45), encoded by YP_026268.1.
- H2O + 2,5-Dichloro-carboxymethylenebut-2-en-4-olide => H+ + 2,5-Dichloro-4-oxohex-2-enedioate in the cytosol. 4-carboxymethylenebut-2-en-4-olide lactonohydrolase (EC 3.1.1.45), encoded by YP_026268.1.
- H2O + trans-4-Carboxymethylenebut-2-en-4-olide => H+ + Maleylacetate in the cytosol. 4-carboxymethylenebut-2-en-4-olide lactonohydrolase (EC 3.1.1.45), encoded by YP_026268.1.
- H2O + 2,3,5-Trichlorodienelactone => H+ + 2,3,5-Trichloromaleylacetate in the cytosol. 2,3,5-trichlorodienelactone lactonohydrolase (EC 3.1.1.45), encoded by YP_026268.1.
- H2O + 3-Chloro-2-methyldienelactone => H+ + 3-Chloro-2-methylmaleylacetate in the cytosol. dienelactone hydrolase (EC 3.1.1.45), encoded by YP_026268.1.
- H2O + 2-Chloro-5-methyl-cis-dienelactone => H+ + 2-Chloro-5-methylmaleylacetate in the cytosol. dienelactone hydrolase (EC 3.1.1.45), encoded by YP_026268.1.
- H+ + NADH + 5-Methylmaleylacetate => NAD + 2-Methyl-3-oxoadipate in the cytosol. maleylacetate reductase (EC 1.3.1.32), encoded by NP_414846.1 or NP_415816.1 or NP_415903.4 or NP_415933.1 or NP_415961.1 or NP_416042.2 or NP_417147.1 or NP_418045.4.

Genes: NP_414846.1, NP_415816.1, NP_415903.4, NP_415933.1, NP_415961.1, NP_416042.2, NP_417147.1, NP_418045.4, YP_026268.1